One subsystem of BOFsensitivity_PA (jdtibochab/sensitivityAnalysis), a genome-scale metabolic model of an organism or community that the file does not name: 4 reactions and 3 genes.

- alpha-D-Ribose 5-phosphate <=> D-Ribulose 5-phosphate in the chloroplast. ribose-5-phosphate isomerase (EC 5.3.1.6), encoded by maker_Scaffold_1213-augustus-gene-0.26.
- D-Ribulose 5-phosphate <=> D-Xylulose 5-phosphate in the chloroplast. D-Ribulose-5-Phosphate 3-Epimerase (EC 5.1.3.1), encoded by maker_Scaffold_169-augustus-gene-0.64.
- alpha-D-Ribose 5-phosphate + D-Xylulose 5-phosphate <=> D-glyceraldehyde 3-phosphate + Sedoheptulose 7-phosphate in the chloroplast. transketolase 1 (EC 2.2.1.1), encoded by maker_Scaffold_1137-augustus-gene-0.114.
- D-Erythrose 4-phosphate + D-Xylulose 5-phosphate <=> beta-D-Fructose 6-phosphate + D-glyceraldehyde 3-phosphate in the chloroplast. transketolase 2 (EC 2.2.1.1), encoded by maker_Scaffold_1137-augustus-gene-0.114.

Genes: maker_Scaffold_169-augustus-gene-0.64, maker_Scaffold_1213-augustus-gene-0.26, maker_Scaffold_1137-augustus-gene-0.114

Subsystem: Pentose phosphate pathway;Carbon fixation